One subsystem of AGORA2 Ureaplasma urealyticum 4155, a genome-scale metabolic model of Ureaplasma urealyticum 4155, version 2.01: 4 reactions and 7 genes.

1. Adenine Phosphoribosyltransferase, EC 2.4.2.7, 2.4.2.8
   Adenine + 5-Phospho-alpha-D-ribose 1-diphosphate => AMP + Diphosphate  (cytosol)
   Genes: US5_RS0100995 or WP_004026209.1 or US5_RS0101070 or WP_004025673.1

2. Guanine Phosphoribosyltransferase, EC 2.4.2.22, 2.4.2.7, 2.4.2.8
   Guanine + 5-Phospho-alpha-D-ribose 1-diphosphate => GMP + Diphosphate  (cytosol)
   Genes: US5_RS0102755

3. Hypoxanthine Phosphoribosyltransferase (Hypoxanthine), EC 2.4.2.8
   Hypoxanthine + 5-Phospho-alpha-D-ribose 1-diphosphate => IMP + Diphosphate  (cytosol)
   Genes: US5_RS0102755

4. uracil phosphoribosyltransferase, EC 2.4.2.9
   5-Phospho-alpha-D-ribose 1-diphosphate + uracil => Diphosphate + UMP  (cytosol)
   Genes: (WP_004026150.1 or US5_RS0100875) and unknown gene

Subsystem: Nucleotide salvage pathway